Generated by homology with MetaCyc database (JunGeng/Microbiota-D3): glycolysis IV (plant cytosol)
Organism: Alistipes shahii WAL 8301
8 reactions and 8 genes.

- ATP + beta-D-fructofuranose 6-phosphate => ADP + beta-D-fructose 1,6-bisphosphate + H+ in the system. 6-phosphofructokinase;6-phosphofructose kinase (EC 2.7.1.11), encoded by pfkA [WP_015548047.1].
- beta-D-fructose 1,6-bisphosphate <=> glycerone phosphate + D-glyceraldehyde 3-phosphate in the system. fructose-bisphosphate aldolase;fructose-1,6-bisphosphate aldolase;D-fructose-1,6-bisphosphate D-glyceraldehyde-3-phosphate-lyase (glycerone-phosphate-forming);fructose bisphosphate aldolase;D-fructose 1,6-bisphosphate aldolase (EC 4.1.2.13), encoded by NQ492_RS15790 [WP_015546201.1].
- D-glyceraldehyde 3-phosphate <=> glycerone phosphate in the system. triose phosphate isomerase;D-glyceraldehyde-3-phosphate aldose-ketose-isomerase;triosephosphate isomerase;triose-phosphate isomerase (EC 5.3.1.1), encoded by tpiA [WP_015547074.1].
- D-glyceraldehyde 3-phosphate + NAD+ + phosphate <=> 3-phospho-D-glyceroyl-phosphate + NADH + H+ in the system. glyceraldehyde-3-phosphate dehydrogenase;NAD-dependent glyceraldehyde-3-phosphate dehydrogenase;NAD+-dependent glyceraldehyde-3-phosphate dehydrogenase;glyceraldehyde 3-phosphate dehydrogenase (EC 1.2.1.12), encoded by gap [WP_015547455.1].
- ATP + 3-phospho-D-glycerate <=> ADP + 3-phospho-D-glyceroyl-phosphate in the system. phosphoglycerate kinase;3-phosphoglycerate kinase (EC 2.7.2.3), encoded by NQ492_RS07690 [WP_015546876.1] or tpiA [WP_015547074.1].
- 2-phospho-D-glycerate <=> 3-phospho-D-glycerate in the system. 2,3-bisphosphoglycerate-independent phosphoglycerate mutase;2,3-bisphosphoglycerate-dependent phosphoglycerate mutase;cofactor-independent phosphoglycerate mutase (EC 5.4.2.12), encoded by gpmI [WP_015545990.1].
- 2-phospho-D-glycerate <=> phosphoenolpyruvate + H2O in the system. enolase;phosphoglycerate enolase;phosphopyruvate hydratase (EC 4.2.1.11), encoded by eno [WP_015547377.1].
- ADP + phosphoenolpyruvate + H+ => ATP + pyruvate in the system. pyruvate kinase (EC 2.7.1.40), encoded by pyk [WP_015546752.1].

Genes: gap, NQ492_RS15790, pfkA, gpmI, eno, tpiA, NQ492_RS07690, pyk